Cardiolipin Biosynthesis CL(i-13:0/i-20:0/i-14:0/a-13:0) (SMP0059649, PW060588)

Organism: Homo sapiens
Category: Metabolite Pathway / Disease

Description
Cardiolipin (CL) is an important component of the inner mitochondrial membrane where it constitutes about 20% of the total lipid composition. It is essential for the optimal function of numerous enzymes that are involved in mitochondrial energy metabolism. (Wikipedia) Cardiolipin biosynthesis occurs mainly in the mitochondria, but there also exists an alternative synthesis route for CDP-diacylglycerol that takes place in the endoplasmic reticulum. This second route may supplement this pathway. All membrane-localized enzymes are coloured dark green in the image. First, dihydroxyacetone phosphate (or glycerone phosphate) from glycolysis is used by the cytosolic enzyme glycerol-3-phosphate dehydrogenase [NAD(+)] to synthesize sn-glycerol 3-phosphate. Second, the mitochondrial outer membrane enzyme glycerol-3-phosphate acyltransferase esterifies an acyl-group to the sn-1 position of sn-glycerol 3-phosphate to form 1-acyl-sn-glycerol 3-phosphate (lysophosphatidic acid or LPA). Third, the enzyme 1-acyl-sn-glycerol-3-phosphate acyltransferase converts LPA into phosphatidic acid (PA or 1,2-diacyl-sn-glycerol 3-phosphate) by esterifying an acyl-group to the sn-2 position of the glycerol backbone. PA is then transferred to the inner mitochondrial membrane to continue cardiolipin synthesis. Fourth, magnesium-dependent phosphatidate cytidylyltransferase catalyzes the conversion of PA into CDP-diacylglycerol. Fifth, CDP-diacylglycerol--glycerol-3-phosphate 3-phosphatidyltransferase synthesizes phosphatidylglycerophosphate (PGP). Sixth, phosphatidylglycerophosphatase and protein-tyrosine phosphatase dephosphorylates PGP to form phosphatidylglycerol (PG). Last, cardiolipin synthase catalyzes the synthesis of cardiolipin by transferring a phosphatidyl group from a second CDP-diacylglycerol to PG. It requires a divalent metal cation cofactor. Newly synthesized cardiolipins undergo remodeling, a process carried out by the enzyme tafazzin. A mutated tafazzin gene disrupts this post-synthetic remodeling and causes Barth syndrome (BTHS), an X-linked human disease (PMID: 16973164). BTHS patients seem to lack acyl specificity and consequently, many potential cardiolipin species can exist (PMID: 16226238).

Reactions
1. NADH + Dihydroxyacetone phosphate + Hydrogen Ion => NAD + Glycerol 3-phosphate; catalyst: Glycerol-3-phosphate dehydrogenase [NAD(+)], cytoplasmic (GPD1)
2. Isotridecanoyl-CoA + Glycerol 3-phosphate => Coenzyme A + LPA(i-13:0/0:0); catalyst: Glycerol-3-phosphate acyltransferase 1, mitochondrial (GPAM)
3. LPA(i-13:0/0:0) + Isoeicosanoyl-CoA => Coenzyme A + PA(i-13:0/i-20:0); catalyst: 1-acyl-sn-glycerol-3-phosphate acyltransferase epsilon (AGPAT5)
4. Cytidine triphosphate + PA(i-13:0/i-20:0) => CDP-DG(i-13:0/i-20:0) + Pyrophosphate; catalyst: Phosphatidate cytidylyltransferase 2 (CDS2); EC 2.7.7.41
5. CDP-DG(i-13:0/i-20:0) + Glycerol 3-phosphate => Cytidine monophosphate + PGP(i-13:0/i-20:0); catalyst: CDP-diacylglycerol--glycerol-3-phosphate 3-phosphatidyltransferase, mitochondrial (PGS1); EC 2.7.8.5
6. Water + PGP(i-13:0/i-20:0) => PG(i-13:0/i-20:0) + Phosphate; catalyst: Phosphatidylglycerophosphatase and protein-tyrosine phosphatase 1 (PTPMT1)
7. PG(i-13:0/i-20:0) + CDP-DG(i-14:0/a-13:0) => Cytidine monophosphate + CL(i-13:0/i-20:0/i-14:0/a-13:0); catalyst: Cardiolipin synthase (CRLS1)

Linked pathways
Glycolysis via Dihydroxyacetone phosphate

Proteins
Phosphatidate cytidylyltransferase 2 (CDS2, O95674); Cardiolipin synthase (CRLS1, Q9UJA2); CDP-diacylglycerol--glycerol-3-phosphate 3-phosphatidyltransferase, mitochondrial (PGS1, Q32NB8); Glycerol-3-phosphate acyltransferase 1, mitochondrial (GPAM, Q9HCL2); Glycerol-3-phosphate dehydrogenase [NAD(+)], cytoplasmic (GPD1, P21695); Phosphatidylglycerophosphatase and protein-tyrosine phosphatase 1 (PTPMT1, Q8WUK0); 1-acyl-sn-glycerol-3-phosphate acyltransferase epsilon (AGPAT5, Q9NUQ2)

Metabolites
CDP-DG(i-13:0/i-20:0); CDP-DG(i-14:0/a-13:0); CL(i-13:0/i-20:0/i-14:0/a-13:0); Coenzyme A; Cytidine monophosphate; Cytidine triphosphate; Dihydroxyacetone phosphate; Glycerol 3-phosphate; Hydrogen Ion; Isoeicosanoyl-CoA; Isotridecanoyl-CoA; LPA(i-13:0/0:0); NAD; NADH; PA(i-13:0/i-20:0); PG(i-13:0/i-20:0); PGP(i-13:0/i-20:0); Phosphate; Pyrophosphate; Water

References
PMID 16678169, PMID 21173190, PMID 22409430, PMID 18238778, PMID 16460752, PMID 24549054, PMID 7772607, PMID 14702039, PMID 17974005